Organism: Homo sapiens

Associated metabolites:
TG(22:5(4Z,7Z,10Z,13Z,16Z)/20:4(5Z,8Z,11Z,14Z)/18:3(9Z,12Z,15Z)); TG(22:5(4Z,7Z,10Z,13Z,16Z)/20:4(5Z,8Z,11Z,14Z)/18:4(6Z,9Z,12Z,15Z)); TG(22:5(4Z,7Z,10Z,13Z,16Z)/20:4(5Z,8Z,11Z,14Z)/20:4(8Z,11Z,14Z,17Z)); TG(22:5(4Z,7Z,10Z,13Z,16Z)/20:4(5Z,8Z,11Z,14Z)/20:5(5Z,8Z,11Z,14Z,17Z)); TG(22:5(4Z,7Z,10Z,13Z,16Z)/20:4(5Z,8Z,11Z,14Z)/22:5(7Z,10Z,13Z,16Z,19Z)); TG(22:5(4Z,7Z,10Z,13Z,16Z)/20:4(5Z,8Z,11Z,14Z)/22:6(4Z,7Z,10Z,13Z,16Z,19Z)); TG(22:5(4Z,7Z,10Z,13Z,16Z)/20:4(5Z,8Z,11Z,14Z)/O-18:0); TG(22:5(4Z,7Z,10Z,13Z,16Z)/22:2(13Z,16Z)/22:5(4Z,7Z,10Z,13Z,16Z)); TG(22:5(4Z,7Z,10Z,13Z,16Z)/22:2(13Z,16Z)/18:3(9Z,12Z,15Z)); TG(22:5(4Z,7Z,10Z,13Z,16Z)/22:2(13Z,16Z)/18:4(6Z,9Z,12Z,15Z)); TG(22:5(4Z,7Z,10Z,13Z,16Z)/22:2(13Z,16Z)/20:4(8Z,11Z,14Z,17Z)); TG(22:5(4Z,7Z,10Z,13Z,16Z)/22:2(13Z,16Z)/20:5(5Z,8Z,11Z,14Z,17Z)); TG(22:5(4Z,7Z,10Z,13Z,16Z)/22:2(13Z,16Z)/22:5(7Z,10Z,13Z,16Z,19Z)); TG(22:5(4Z,7Z,10Z,13Z,16Z)/22:2(13Z,16Z)/22:6(4Z,7Z,10Z,13Z,16Z,19Z)); TG(22:5(4Z,7Z,10Z,13Z,16Z)/22:2(13Z,16Z)/O-18:0); TG(22:5(4Z,7Z,10Z,13Z,16Z)/22:4(7Z,10Z,13Z,16Z)/22:5(4Z,7Z,10Z,13Z,16Z)); TG(22:5(4Z,7Z,10Z,13Z,16Z)/22:4(7Z,10Z,13Z,16Z)/18:3(9Z,12Z,15Z)); TG(22:5(4Z,7Z,10Z,13Z,16Z)/22:4(7Z,10Z,13Z,16Z)/18:4(6Z,9Z,12Z,15Z)); TG(22:5(4Z,7Z,10Z,13Z,16Z)/22:4(7Z,10Z,13Z,16Z)/20:4(8Z,11Z,14Z,17Z)); TG(22:5(4Z,7Z,10Z,13Z,16Z)/22:4(7Z,10Z,13Z,16Z)/20:5(5Z,8Z,11Z,14Z,17Z)); TG(22:5(4Z,7Z,10Z,13Z,16Z)/22:4(7Z,10Z,13Z,16Z)/22:5(7Z,10Z,13Z,16Z,19Z)); TG(22:5(4Z,7Z,10Z,13Z,16Z)/22:4(7Z,10Z,13Z,16Z)/22:6(4Z,7Z,10Z,13Z,16Z,19Z)); TG(22:5(4Z,7Z,10Z,13Z,16Z)/22:4(7Z,10Z,13Z,16Z)/O-18:0); TG(22:5(4Z,7Z,10Z,13Z,16Z)/22:5(4Z,7Z,10Z,13Z,16Z)/22:5(4Z,7Z,10Z,13Z,16Z)); TG(22:5(4Z,7Z,10Z,13Z,16Z)/22:5(4Z,7Z,10Z,13Z,16Z)/18:3(9Z,12Z,15Z)); TG(22:5(4Z,7Z,10Z,13Z,16Z)/22:5(4Z,7Z,10Z,13Z,16Z)/18:4(6Z,9Z,12Z,15Z)); TG(22:5(4Z,7Z,10Z,13Z,16Z)/22:5(4Z,7Z,10Z,13Z,16Z)/20:4(8Z,11Z,14Z,17Z)); TG(22:5(4Z,7Z,10Z,13Z,16Z)/22:5(4Z,7Z,10Z,13Z,16Z)/20:5(5Z,8Z,11Z,14Z,17Z)); TG(22:5(4Z,7Z,10Z,13Z,16Z)/22:5(4Z,7Z,10Z,13Z,16Z)/22:5(7Z,10Z,13Z,16Z,19Z)); TG(22:5(4Z,7Z,10Z,13Z,16Z)/22:5(4Z,7Z,10Z,13Z,16Z)/22:6(4Z,7Z,10Z,13Z,16Z,19Z)); TG(22:5(4Z,7Z,10Z,13Z,16Z)/22:5(4Z,7Z,10Z,13Z,16Z)/O-18:0); TG(22:5(4Z,7Z,10Z,13Z,16Z)/18:3(9Z,12Z,15Z)/22:5(4Z,7Z,10Z,13Z,16Z)); TG(22:5(4Z,7Z,10Z,13Z,16Z)/18:3(9Z,12Z,15Z)/18:3(9Z,12Z,15Z)); TG(22:5(4Z,7Z,10Z,13Z,16Z)/18:3(9Z,12Z,15Z)/18:4(6Z,9Z,12Z,15Z)); TG(22:5(4Z,7Z,10Z,13Z,16Z)/18:3(9Z,12Z,15Z)/20:4(8Z,11Z,14Z,17Z)); TG(22:5(4Z,7Z,10Z,13Z,16Z)/18:3(9Z,12Z,15Z)/20:5(5Z,8Z,11Z,14Z,17Z)); TG(22:5(4Z,7Z,10Z,13Z,16Z)/18:3(9Z,12Z,15Z)/22:5(7Z,10Z,13Z,16Z,19Z)); TG(22:5(4Z,7Z,10Z,13Z,16Z)/18:3(9Z,12Z,15Z)/22:6(4Z,7Z,10Z,13Z,16Z,19Z)); TG(22:5(4Z,7Z,10Z,13Z,16Z)/18:3(9Z,12Z,15Z)/O-18:0); TG(22:5(4Z,7Z,10Z,13Z,16Z)/18:4(6Z,9Z,12Z,15Z)/22:5(4Z,7Z,10Z,13Z,16Z)); TG(22:5(4Z,7Z,10Z,13Z,16Z)/18:4(6Z,9Z,12Z,15Z)/18:3(9Z,12Z,15Z)); TG(22:5(4Z,7Z,10Z,13Z,16Z)/18:4(6Z,9Z,12Z,15Z)/18:4(6Z,9Z,12Z,15Z)); TG(22:5(4Z,7Z,10Z,13Z,16Z)/18:4(6Z,9Z,12Z,15Z)/20:4(8Z,11Z,14Z,17Z)); TG(22:5(4Z,7Z,10Z,13Z,16Z)/18:4(6Z,9Z,12Z,15Z)/20:5(5Z,8Z,11Z,14Z,17Z)); TG(22:5(4Z,7Z,10Z,13Z,16Z)/18:4(6Z,9Z,12Z,15Z)/22:5(7Z,10Z,13Z,16Z,19Z)); TG(22:5(4Z,7Z,10Z,13Z,16Z)/18:4(6Z,9Z,12Z,15Z)/22:6(4Z,7Z,10Z,13Z,16Z,19Z)); TG(22:5(4Z,7Z,10Z,13Z,16Z)/18:4(6Z,9Z,12Z,15Z)/O-18:0); TG(22:5(4Z,7Z,10Z,13Z,16Z)/20:4(8Z,11Z,14Z,17Z)/22:5(4Z,7Z,10Z,13Z,16Z)); TG(22:5(4Z,7Z,10Z,13Z,16Z)/20:4(8Z,11Z,14Z,17Z)/18:3(9Z,12Z,15Z)); TG(22:5(4Z,7Z,10Z,13Z,16Z)/20:4(8Z,11Z,14Z,17Z)/18:4(6Z,9Z,12Z,15Z)); TG(22:5(4Z,7Z,10Z,13Z,16Z)/20:4(8Z,11Z,14Z,17Z)/20:4(8Z,11Z,14Z,17Z)); TG(22:5(4Z,7Z,10Z,13Z,16Z)/20:4(8Z,11Z,14Z,17Z)/20:5(5Z,8Z,11Z,14Z,17Z)); TG(22:5(4Z,7Z,10Z,13Z,16Z)/20:4(8Z,11Z,14Z,17Z)/22:5(7Z,10Z,13Z,16Z,19Z)); TG(22:5(4Z,7Z,10Z,13Z,16Z)/20:4(8Z,11Z,14Z,17Z)/22:6(4Z,7Z,10Z,13Z,16Z,19Z)); TG(22:5(4Z,7Z,10Z,13Z,16Z)/20:4(8Z,11Z,14Z,17Z)/O-18:0); TG(22:5(4Z,7Z,10Z,13Z,16Z)/20:5(5Z,8Z,11Z,14Z,17Z)/22:5(4Z,7Z,10Z,13Z,16Z)); TG(22:5(4Z,7Z,10Z,13Z,16Z)/20:5(5Z,8Z,11Z,14Z,17Z)/18:3(9Z,12Z,15Z)); TG(22:5(4Z,7Z,10Z,13Z,16Z)/20:5(5Z,8Z,11Z,14Z,17Z)/18:4(6Z,9Z,12Z,15Z)); TG(22:5(4Z,7Z,10Z,13Z,16Z)/20:5(5Z,8Z,11Z,14Z,17Z)/20:4(8Z,11Z,14Z,17Z)); TG(22:5(4Z,7Z,10Z,13Z,16Z)/20:5(5Z,8Z,11Z,14Z,17Z)/20:5(5Z,8Z,11Z,14Z,17Z)); TG(22:5(4Z,7Z,10Z,13Z,16Z)/20:5(5Z,8Z,11Z,14Z,17Z)/22:5(7Z,10Z,13Z,16Z,19Z)); TG(22:5(4Z,7Z,10Z,13Z,16Z)/20:5(5Z,8Z,11Z,14Z,17Z)/22:6(4Z,7Z,10Z,13Z,16Z,19Z)); TG(22:5(4Z,7Z,10Z,13Z,16Z)/20:5(5Z,8Z,11Z,14Z,17Z)/O-18:0); TG(22:5(4Z,7Z,10Z,13Z,16Z)/22:5(7Z,10Z,13Z,16Z,19Z)/22:5(4Z,7Z,10Z,13Z,16Z)); TG(22:5(4Z,7Z,10Z,13Z,16Z)/22:5(7Z,10Z,13Z,16Z,19Z)/18:3(9Z,12Z,15Z)); TG(22:5(4Z,7Z,10Z,13Z,16Z)/22:5(7Z,10Z,13Z,16Z,19Z)/18:4(6Z,9Z,12Z,15Z)); TG(22:5(4Z,7Z,10Z,13Z,16Z)/22:5(7Z,10Z,13Z,16Z,19Z)/20:4(8Z,11Z,14Z,17Z)); TG(22:5(4Z,7Z,10Z,13Z,16Z)/22:5(7Z,10Z,13Z,16Z,19Z)/20:5(5Z,8Z,11Z,14Z,17Z)); TG(22:5(4Z,7Z,10Z,13Z,16Z)/22:5(7Z,10Z,13Z,16Z,19Z)/22:5(7Z,10Z,13Z,16Z,19Z)); TG(22:5(4Z,7Z,10Z,13Z,16Z)/22:5(7Z,10Z,13Z,16Z,19Z)/22:6(4Z,7Z,10Z,13Z,16Z,19Z)); TG(22:5(4Z,7Z,10Z,13Z,16Z)/22:5(7Z,10Z,13Z,16Z,19Z)/O-18:0); TG(22:5(4Z,7Z,10Z,13Z,16Z)/22:6(4Z,7Z,10Z,13Z,16Z,19Z)/22:5(4Z,7Z,10Z,13Z,16Z)); TG(22:5(4Z,7Z,10Z,13Z,16Z)/22:6(4Z,7Z,10Z,13Z,16Z,19Z)/18:3(9Z,12Z,15Z)); TG(22:5(4Z,7Z,10Z,13Z,16Z)/22:6(4Z,7Z,10Z,13Z,16Z,19Z)/18:4(6Z,9Z,12Z,15Z)); TG(22:5(4Z,7Z,10Z,13Z,16Z)/22:6(4Z,7Z,10Z,13Z,16Z,19Z)/20:4(8Z,11Z,14Z,17Z)); TG(22:5(4Z,7Z,10Z,13Z,16Z)/22:6(4Z,7Z,10Z,13Z,16Z,19Z)/20:5(5Z,8Z,11Z,14Z,17Z)); TG(22:5(4Z,7Z,10Z,13Z,16Z)/22:6(4Z,7Z,10Z,13Z,16Z,19Z)/22:5(7Z,10Z,13Z,16Z,19Z)); TG(22:5(4Z,7Z,10Z,13Z,16Z)/22:6(4Z,7Z,10Z,13Z,16Z,19Z)/22:6(4Z,7Z,10Z,13Z,16Z,19Z)); TG(22:5(4Z,7Z,10Z,13Z,16Z)/22:6(4Z,7Z,10Z,13Z,16Z,19Z)/O-18:0); TG(22:5(4Z,7Z,10Z,13Z,16Z)/O-18:0/22:5(4Z,7Z,10Z,13Z,16Z)); TG(22:5(4Z,7Z,10Z,13Z,16Z)/O-18:0/18:3(9Z,12Z,15Z)); TG(22:5(4Z,7Z,10Z,13Z,16Z)/O-18:0/18:4(6Z,9Z,12Z,15Z)); TG(22:5(4Z,7Z,10Z,13Z,16Z)/O-18:0/20:4(8Z,11Z,14Z,17Z)); TG(22:5(4Z,7Z,10Z,13Z,16Z)/O-18:0/20:5(5Z,8Z,11Z,14Z,17Z)); TG(22:5(4Z,7Z,10Z,13Z,16Z)/O-18:0/22:5(7Z,10Z,13Z,16Z,19Z)); TG(22:5(4Z,7Z,10Z,13Z,16Z)/O-18:0/22:6(4Z,7Z,10Z,13Z,16Z,19Z)); TG(18:3(9Z,12Z,15Z)/14:0/18:4(6Z,9Z,12Z,15Z)); TG(18:3(9Z,12Z,15Z)/14:0/20:4(8Z,11Z,14Z,17Z)); TG(18:3(9Z,12Z,15Z)/14:0/20:5(5Z,8Z,11Z,14Z,17Z)); TG(18:3(9Z,12Z,15Z)/14:0/22:5(7Z,10Z,13Z,16Z,19Z)); TG(18:3(9Z,12Z,15Z)/14:0/O-18:0); TG(18:3(9Z,12Z,15Z)/15:0/18:3(9Z,12Z,15Z)); TG(18:3(9Z,12Z,15Z)/15:0/18:4(6Z,9Z,12Z,15Z)); TG(18:3(9Z,12Z,15Z)/15:0/20:4(8Z,11Z,14Z,17Z)); TG(18:3(9Z,12Z,15Z)/15:0/20:5(5Z,8Z,11Z,14Z,17Z)); TG(18:3(9Z,12Z,15Z)/15:0/22:5(7Z,10Z,13Z,16Z,19Z)); TG(18:3(9Z,12Z,15Z)/15:0/22:6(4Z,7Z,10Z,13Z,16Z,19Z)); TG(18:3(9Z,12Z,15Z)/15:0/O-18:0); TG(18:3(9Z,12Z,15Z)/16:0/18:4(6Z,9Z,12Z,15Z)); TG(18:3(9Z,12Z,15Z)/16:0/20:4(8Z,11Z,14Z,17Z)); TG(18:3(9Z,12Z,15Z)/16:0/20:5(5Z,8Z,11Z,14Z,17Z)); TG(18:3(9Z,12Z,15Z)/16:0/22:5(7Z,10Z,13Z,16Z,19Z)); TG(18:3(9Z,12Z,15Z)/16:0/O-18:0); TG(18:3(9Z,12Z,15Z)/18:0/18:4(6Z,9Z,12Z,15Z)); TG(18:3(9Z,12Z,15Z)/18:0/20:4(8Z,11Z,14Z,17Z)); TG(18:3(9Z,12Z,15Z)/18:0/20:5(5Z,8Z,11Z,14Z,17Z)); TG(18:3(9Z,12Z,15Z)/18:0/22:5(7Z,10Z,13Z,16Z,19Z)); TG(18:3(9Z,12Z,15Z)/18:0/22:6(4Z,7Z,10Z,13Z,16Z,19Z)); TG(18:3(9Z,12Z,15Z)/18:0/O-18:0); TG(18:3(9Z,12Z,15Z)/20:0/18:3(9Z,12Z,15Z)); TG(18:3(9Z,12Z,15Z)/20:0/18:4(6Z,9Z,12Z,15Z)); TG(18:3(9Z,12Z,15Z)/20:0/20:4(8Z,11Z,14Z,17Z)); TG(18:3(9Z,12Z,15Z)/20:0/20:5(5Z,8Z,11Z,14Z,17Z)); TG(18:3(9Z,12Z,15Z)/20:0/22:5(7Z,10Z,13Z,16Z,19Z)); TG(18:3(9Z,12Z,15Z)/20:0/22:6(4Z,7Z,10Z,13Z,16Z,19Z)); TG(18:3(9Z,12Z,15Z)/20:0/O-18:0); TG(18:3(9Z,12Z,15Z)/22:0/18:3(9Z,12Z,15Z)); TG(18:3(9Z,12Z,15Z)/22:0/18:4(6Z,9Z,12Z,15Z)); TG(18:3(9Z,12Z,15Z)/22:0/20:4(8Z,11Z,14Z,17Z)); TG(18:3(9Z,12Z,15Z)/22:0/20:5(5Z,8Z,11Z,14Z,17Z)); TG(18:3(9Z,12Z,15Z)/22:0/22:5(7Z,10Z,13Z,16Z,19Z)); TG(18:3(9Z,12Z,15Z)/22:0/22:6(4Z,7Z,10Z,13Z,16Z,19Z)); TG(18:3(9Z,12Z,15Z)/22:0/O-18:0); TG(18:3(9Z,12Z,15Z)/24:0/18:3(9Z,12Z,15Z)); TG(18:3(9Z,12Z,15Z)/24:0/18:4(6Z,9Z,12Z,15Z)); TG(18:3(9Z,12Z,15Z)/24:0/20:4(8Z,11Z,14Z,17Z)); TG(18:3(9Z,12Z,15Z)/24:0/20:5(5Z,8Z,11Z,14Z,17Z)); TG(18:3(9Z,12Z,15Z)/24:0/22:5(7Z,10Z,13Z,16Z,19Z)); TG(18:3(9Z,12Z,15Z)/24:0/22:6(4Z,7Z,10Z,13Z,16Z,19Z)); TG(18:3(9Z,12Z,15Z)/24:0/O-18:0); TG(18:3(9Z,12Z,15Z)/14:1(9Z)/18:3(9Z,12Z,15Z)); TG(18:3(9Z,12Z,15Z)/14:1(9Z)/18:4(6Z,9Z,12Z,15Z)); TG(18:3(9Z,12Z,15Z)/14:1(9Z)/20:4(8Z,11Z,14Z,17Z)); TG(18:3(9Z,12Z,15Z)/14:1(9Z)/20:5(5Z,8Z,11Z,14Z,17Z)); TG(18:3(9Z,12Z,15Z)/14:1(9Z)/22:5(7Z,10Z,13Z,16Z,19Z)); TG(18:3(9Z,12Z,15Z)/14:1(9Z)/22:6(4Z,7Z,10Z,13Z,16Z,19Z)); TG(18:3(9Z,12Z,15Z)/14:1(9Z)/O-18:0); TG(18:3(9Z,12Z,15Z)/16:1(9Z)/18:3(9Z,12Z,15Z)); TG(18:3(9Z,12Z,15Z)/16:1(9Z)/18:4(6Z,9Z,12Z,15Z)); TG(18:3(9Z,12Z,15Z)/16:1(9Z)/20:4(8Z,11Z,14Z,17Z)); TG(18:3(9Z,12Z,15Z)/16:1(9Z)/20:5(5Z,8Z,11Z,14Z,17Z)); TG(18:3(9Z,12Z,15Z)/16:1(9Z)/22:5(7Z,10Z,13Z,16Z,19Z)); TG(18:3(9Z,12Z,15Z)/16:1(9Z)/22:6(4Z,7Z,10Z,13Z,16Z,19Z)); TG(18:3(9Z,12Z,15Z)/16:1(9Z)/O-18:0); TG(18:3(9Z,12Z,15Z)/18:1(11Z)/18:4(6Z,9Z,12Z,15Z)); TG(18:3(9Z,12Z,15Z)/18:1(11Z)/20:4(8Z,11Z,14Z,17Z)); TG(18:3(9Z,12Z,15Z)/18:1(11Z)/20:5(5Z,8Z,11Z,14Z,17Z)); TG(18:3(9Z,12Z,15Z)/18:1(11Z)/22:5(7Z,10Z,13Z,16Z,19Z)); TG(18:3(9Z,12Z,15Z)/18:1(11Z)/22:6(4Z,7Z,10Z,13Z,16Z,19Z)); TG(18:3(9Z,12Z,15Z)/18:1(11Z)/O-18:0); TG(18:3(9Z,12Z,15Z)/18:1(9Z)/18:4(6Z,9Z,12Z,15Z)); TG(18:3(9Z,12Z,15Z)/18:1(9Z)/20:4(8Z,11Z,14Z,17Z)); TG(18:3(9Z,12Z,15Z)/18:1(9Z)/O-18:0); TG(18:3(9Z,12Z,15Z)/20:1(11Z)/18:3(9Z,12Z,15Z)); TG(18:3(9Z,12Z,15Z)/20:1(11Z)/18:4(6Z,9Z,12Z,15Z)); TG(18:3(9Z,12Z,15Z)/20:1(11Z)/20:4(8Z,11Z,14Z,17Z)); TG(18:3(9Z,12Z,15Z)/20:1(11Z)/20:5(5Z,8Z,11Z,14Z,17Z)); TG(18:3(9Z,12Z,15Z)/20:1(11Z)/22:5(7Z,10Z,13Z,16Z,19Z)); TG(18:3(9Z,12Z,15Z)/20:1(11Z)/22:6(4Z,7Z,10Z,13Z,16Z,19Z)); TG(18:3(9Z,12Z,15Z)/20:1(11Z)/O-18:0); TG(18:3(9Z,12Z,15Z)/20:3(5Z,8Z,11Z)/18:3(9Z,12Z,15Z)); TG(18:3(9Z,12Z,15Z)/20:3(5Z,8Z,11Z)/18:4(6Z,9Z,12Z,15Z)); TG(18:3(9Z,12Z,15Z)/20:3(5Z,8Z,11Z)/20:4(8Z,11Z,14Z,17Z)); TG(18:3(9Z,12Z,15Z)/20:3(5Z,8Z,11Z)/20:5(5Z,8Z,11Z,14Z,17Z)); TG(18:3(9Z,12Z,15Z)/20:3(5Z,8Z,11Z)/22:5(7Z,10Z,13Z,16Z,19Z)); TG(18:3(9Z,12Z,15Z)/20:3(5Z,8Z,11Z)/22:6(4Z,7Z,10Z,13Z,16Z,19Z)); TG(18:3(9Z,12Z,15Z)/20:3(5Z,8Z,11Z)/O-18:0); TG(18:3(9Z,12Z,15Z)/22:1(13Z)/18:3(9Z,12Z,15Z)); TG(18:3(9Z,12Z,15Z)/22:1(13Z)/18:4(6Z,9Z,12Z,15Z)); TG(18:3(9Z,12Z,15Z)/22:1(13Z)/20:4(8Z,11Z,14Z,17Z)); TG(18:3(9Z,12Z,15Z)/22:1(13Z)/20:5(5Z,8Z,11Z,14Z,17Z)); TG(18:3(9Z,12Z,15Z)/22:1(13Z)/22:5(7Z,10Z,13Z,16Z,19Z)); TG(18:3(9Z,12Z,15Z)/22:1(13Z)/22:6(4Z,7Z,10Z,13Z,16Z,19Z)); TG(18:3(9Z,12Z,15Z)/22:1(13Z)/O-18:0); TG(18:3(9Z,12Z,15Z)/24:1(15Z)/18:3(9Z,12Z,15Z)); TG(18:3(9Z,12Z,15Z)/24:1(15Z)/18:4(6Z,9Z,12Z,15Z)); TG(18:3(9Z,12Z,15Z)/24:1(15Z)/20:4(8Z,11Z,14Z,17Z)); TG(18:3(9Z,12Z,15Z)/24:1(15Z)/20:5(5Z,8Z,11Z,14Z,17Z)); TG(18:3(9Z,12Z,15Z)/24:1(15Z)/22:5(7Z,10Z,13Z,16Z,19Z)); TG(18:3(9Z,12Z,15Z)/24:1(15Z)/22:6(4Z,7Z,10Z,13Z,16Z,19Z)); TG(18:3(9Z,12Z,15Z)/24:1(15Z)/O-18:0); TG(18:3(9Z,12Z,15Z)/18:2(9Z,12Z)/18:4(6Z,9Z,12Z,15Z)); TG(18:3(9Z,12Z,15Z)/18:2(9Z,12Z)/20:4(8Z,11Z,14Z,17Z)); TG(18:3(9Z,12Z,15Z)/18:2(9Z,12Z)/O-18:0); TG(18:3(9Z,12Z,15Z)/18:3(6Z,9Z,12Z)/18:3(9Z,12Z,15Z)); TG(18:3(9Z,12Z,15Z)/18:3(6Z,9Z,12Z)/18:4(6Z,9Z,12Z,15Z)); TG(18:3(9Z,12Z,15Z)/18:3(6Z,9Z,12Z)/20:4(8Z,11Z,14Z,17Z)); TG(18:3(9Z,12Z,15Z)/18:3(6Z,9Z,12Z)/20:5(5Z,8Z,11Z,14Z,17Z)); TG(18:3(9Z,12Z,15Z)/18:3(6Z,9Z,12Z)/22:5(7Z,10Z,13Z,16Z,19Z)); TG(18:3(9Z,12Z,15Z)/18:3(6Z,9Z,12Z)/22:6(4Z,7Z,10Z,13Z,16Z,19Z)); TG(18:3(9Z,12Z,15Z)/18:3(6Z,9Z,12Z)/O-18:0); TG(18:3(9Z,12Z,15Z)/20:2n6/18:3(9Z,12Z,15Z)); TG(18:3(9Z,12Z,15Z)/20:2n6/18:4(6Z,9Z,12Z,15Z)); TG(18:3(9Z,12Z,15Z)/20:2n6/20:4(8Z,11Z,14Z,17Z)); TG(18:3(9Z,12Z,15Z)/20:2n6/20:5(5Z,8Z,11Z,14Z,17Z)); TG(18:3(9Z,12Z,15Z)/20:2n6/22:5(7Z,10Z,13Z,16Z,19Z)); TG(18:3(9Z,12Z,15Z)/20:2n6/22:6(4Z,7Z,10Z,13Z,16Z,19Z)); TG(18:3(9Z,12Z,15Z)/20:2n6/O-18:0); TG(18:3(9Z,12Z,15Z)/20:3n6/18:3(9Z,12Z,15Z)); TG(18:3(9Z,12Z,15Z)/20:3n6/18:4(6Z,9Z,12Z,15Z)); TG(18:3(9Z,12Z,15Z)/20:3n6/20:4(8Z,11Z,14Z,17Z)); TG(18:3(9Z,12Z,15Z)/20:3n6/20:5(5Z,8Z,11Z,14Z,17Z)); TG(18:3(9Z,12Z,15Z)/20:3n6/22:5(7Z,10Z,13Z,16Z,19Z)); TG(18:3(9Z,12Z,15Z)/20:3n6/22:6(4Z,7Z,10Z,13Z,16Z,19Z)); TG(18:3(9Z,12Z,15Z)/20:3n6/O-18:0); TG(18:3(9Z,12Z,15Z)/20:4(5Z,8Z,11Z,14Z)/18:4(6Z,9Z,12Z,15Z)); TG(18:3(9Z,12Z,15Z)/20:4(5Z,8Z,11Z,14Z)/20:4(8Z,11Z,14Z,17Z)); TG(18:3(9Z,12Z,15Z)/20:4(5Z,8Z,11Z,14Z)/O-18:0); TG(18:3(9Z,12Z,15Z)/22:2(13Z,16Z)/18:3(9Z,12Z,15Z)); TG(18:3(9Z,12Z,15Z)/22:2(13Z,16Z)/18:4(6Z,9Z,12Z,15Z)); TG(18:3(9Z,12Z,15Z)/22:2(13Z,16Z)/20:4(8Z,11Z,14Z,17Z)); TG(18:3(9Z,12Z,15Z)/22:2(13Z,16Z)/20:5(5Z,8Z,11Z,14Z,17Z)); TG(18:3(9Z,12Z,15Z)/22:2(13Z,16Z)/22:5(7Z,10Z,13Z,16Z,19Z)); TG(18:3(9Z,12Z,15Z)/22:2(13Z,16Z)/22:6(4Z,7Z,10Z,13Z,16Z,19Z)); TG(18:3(9Z,12Z,15Z)/22:2(13Z,16Z)/O-18:0); TG(18:3(9Z,12Z,15Z)/22:4(7Z,10Z,13Z,16Z)/18:3(9Z,12Z,15Z)); TG(18:3(9Z,12Z,15Z)/22:4(7Z,10Z,13Z,16Z)/18:4(6Z,9Z,12Z,15Z)); TG(18:3(9Z,12Z,15Z)/22:4(7Z,10Z,13Z,16Z)/20:4(8Z,11Z,14Z,17Z)); TG(18:3(9Z,12Z,15Z)/22:4(7Z,10Z,13Z,16Z)/20:5(5Z,8Z,11Z,14Z,17Z)); TG(18:3(9Z,12Z,15Z)/22:4(7Z,10Z,13Z,16Z)/22:5(7Z,10Z,13Z,16Z,19Z)); TG(18:3(9Z,12Z,15Z)/22:4(7Z,10Z,13Z,16Z)/22:6(4Z,7Z,10Z,13Z,16Z,19Z)); TG(18:3(9Z,12Z,15Z)/22:4(7Z,10Z,13Z,16Z)/O-18:0); TG(18:3(9Z,12Z,15Z)/22:5(4Z,7Z,10Z,13Z,16Z)/18:3(9Z,12Z,15Z)); TG(18:3(9Z,12Z,15Z)/22:5(4Z,7Z,10Z,13Z,16Z)/18:4(6Z,9Z,12Z,15Z)); TG(18:3(9Z,12Z,15Z)/22:5(4Z,7Z,10Z,13Z,16Z)/20:4(8Z,11Z,14Z,17Z)); TG(18:3(9Z,12Z,15Z)/22:5(4Z,7Z,10Z,13Z,16Z)/20:5(5Z,8Z,11Z,14Z,17Z)); TG(18:3(9Z,12Z,15Z)/22:5(4Z,7Z,10Z,13Z,16Z)/22:5(7Z,10Z,13Z,16Z,19Z)); TG(18:3(9Z,12Z,15Z)/22:5(4Z,7Z,10Z,13Z,16Z)/22:6(4Z,7Z,10Z,13Z,16Z,19Z)); TG(18:3(9Z,12Z,15Z)/22:5(4Z,7Z,10Z,13Z,16Z)/O-18:0); TG(18:3(9Z,12Z,15Z)/18:3(9Z,12Z,15Z)/18:3(9Z,12Z,15Z)); TG(18:3(9Z,12Z,15Z)/18:3(9Z,12Z,15Z)/18:4(6Z,9Z,12Z,15Z)); TG(18:3(9Z,12Z,15Z)/18:3(9Z,12Z,15Z)/20:4(8Z,11Z,14Z,17Z)); TG(18:3(9Z,12Z,15Z)/18:3(9Z,12Z,15Z)/20:5(5Z,8Z,11Z,14Z,17Z)); TG(18:3(9Z,12Z,15Z)/18:3(9Z,12Z,15Z)/O-18:0); TG(18:3(9Z,12Z,15Z)/18:4(6Z,9Z,12Z,15Z)/18:3(9Z,12Z,15Z)); TG(18:3(9Z,12Z,15Z)/18:4(6Z,9Z,12Z,15Z)/18:4(6Z,9Z,12Z,15Z)); TG(18:3(9Z,12Z,15Z)/18:4(6Z,9Z,12Z,15Z)/20:4(8Z,11Z,14Z,17Z)); TG(18:3(9Z,12Z,15Z)/18:4(6Z,9Z,12Z,15Z)/20:5(5Z,8Z,11Z,14Z,17Z)); TG(18:3(9Z,12Z,15Z)/18:4(6Z,9Z,12Z,15Z)/22:5(7Z,10Z,13Z,16Z,19Z)); TG(18:3(9Z,12Z,15Z)/18:4(6Z,9Z,12Z,15Z)/22:6(4Z,7Z,10Z,13Z,16Z,19Z)); TG(18:3(9Z,12Z,15Z)/18:4(6Z,9Z,12Z,15Z)/O-18:0); TG(18:3(9Z,12Z,15Z)/20:4(8Z,11Z,14Z,17Z)/18:3(9Z,12Z,15Z)); TG(18:3(9Z,12Z,15Z)/20:4(8Z,11Z,14Z,17Z)/18:4(6Z,9Z,12Z,15Z)); TG(18:3(9Z,12Z,15Z)/20:4(8Z,11Z,14Z,17Z)/20:4(8Z,11Z,14Z,17Z)); TG(18:3(9Z,12Z,15Z)/20:4(8Z,11Z,14Z,17Z)/20:5(5Z,8Z,11Z,14Z,17Z)); TG(18:3(9Z,12Z,15Z)/20:4(8Z,11Z,14Z,17Z)/22:5(7Z,10Z,13Z,16Z,19Z)); TG(18:3(9Z,12Z,15Z)/20:4(8Z,11Z,14Z,17Z)/22:6(4Z,7Z,10Z,13Z,16Z,19Z)); TG(18:3(9Z,12Z,15Z)/20:4(8Z,11Z,14Z,17Z)/O-18:0); TG(18:3(9Z,12Z,15Z)/20:5(5Z,8Z,11Z,14Z,17Z)/18:3(9Z,12Z,15Z)); TG(18:3(9Z,12Z,15Z)/20:5(5Z,8Z,11Z,14Z,17Z)/18:4(6Z,9Z,12Z,15Z)); TG(18:3(9Z,12Z,15Z)/20:5(5Z,8Z,11Z,14Z,17Z)/20:4(8Z,11Z,14Z,17Z)); TG(18:3(9Z,12Z,15Z)/20:5(5Z,8Z,11Z,14Z,17Z)/20:5(5Z,8Z,11Z,14Z,17Z)); TG(18:3(9Z,12Z,15Z)/20:5(5Z,8Z,11Z,14Z,17Z)/22:5(7Z,10Z,13Z,16Z,19Z)); TG(18:3(9Z,12Z,15Z)/20:5(5Z,8Z,11Z,14Z,17Z)/22:6(4Z,7Z,10Z,13Z,16Z,19Z)); TG(18:3(9Z,12Z,15Z)/20:5(5Z,8Z,11Z,14Z,17Z)/O-18:0); TG(18:3(9Z,12Z,15Z)/22:5(7Z,10Z,13Z,16Z,19Z)/18:3(9Z,12Z,15Z)); TG(18:3(9Z,12Z,15Z)/22:5(7Z,10Z,13Z,16Z,19Z)/18:4(6Z,9Z,12Z,15Z)); TG(18:3(9Z,12Z,15Z)/22:5(7Z,10Z,13Z,16Z,19Z)/20:4(8Z,11Z,14Z,17Z)); TG(18:3(9Z,12Z,15Z)/22:5(7Z,10Z,13Z,16Z,19Z)/20:5(5Z,8Z,11Z,14Z,17Z)); TG(18:3(9Z,12Z,15Z)/22:5(7Z,10Z,13Z,16Z,19Z)/22:5(7Z,10Z,13Z,16Z,19Z)); TG(18:3(9Z,12Z,15Z)/22:5(7Z,10Z,13Z,16Z,19Z)/22:6(4Z,7Z,10Z,13Z,16Z,19Z)); TG(18:3(9Z,12Z,15Z)/22:5(7Z,10Z,13Z,16Z,19Z)/O-18:0); TG(18:3(9Z,12Z,15Z)/22:6(4Z,7Z,10Z,13Z,16Z,19Z)/18:3(9Z,12Z,15Z)); TG(18:3(9Z,12Z,15Z)/22:6(4Z,7Z,10Z,13Z,16Z,19Z)/18:4(6Z,9Z,12Z,15Z)); TG(18:3(9Z,12Z,15Z)/22:6(4Z,7Z,10Z,13Z,16Z,19Z)/20:4(8Z,11Z,14Z,17Z)); TG(18:3(9Z,12Z,15Z)/22:6(4Z,7Z,10Z,13Z,16Z,19Z)/20:5(5Z,8Z,11Z,14Z,17Z)); TG(18:3(9Z,12Z,15Z)/22:6(4Z,7Z,10Z,13Z,16Z,19Z)/22:5(7Z,10Z,13Z,16Z,19Z)); TG(18:3(9Z,12Z,15Z)/22:6(4Z,7Z,10Z,13Z,16Z,19Z)/22:6(4Z,7Z,10Z,13Z,16Z,19Z)); TG(18:3(9Z,12Z,15Z)/22:6(4Z,7Z,10Z,13Z,16Z,19Z)/O-18:0); TG(18:3(9Z,12Z,15Z)/O-18:0/18:3(9Z,12Z,15Z)); TG(18:3(9Z,12Z,15Z)/O-18:0/18:4(6Z,9Z,12Z,15Z)); TG(18:3(9Z,12Z,15Z)/O-18:0/20:4(8Z,11Z,14Z,17Z)); TG(18:3(9Z,12Z,15Z)/O-18:0/20:5(5Z,8Z,11Z,14Z,17Z)); TG(18:3(9Z,12Z,15Z)/O-18:0/22:5(7Z,10Z,13Z,16Z,19Z)); TG(18:3(9Z,12Z,15Z)/O-18:0/22:6(4Z,7Z,10Z,13Z,16Z,19Z)); TG(18:4(6Z,9Z,12Z,15Z)/14:0/18:4(6Z,9Z,12Z,15Z)); TG(18:4(6Z,9Z,12Z,15Z)/14:0/20:4(8Z,11Z,14Z,17Z)); TG(18:4(6Z,9Z,12Z,15Z)/14:0/20:5(5Z,8Z,11Z,14Z,17Z)); TG(18:4(6Z,9Z,12Z,15Z)/14:0/22:5(7Z,10Z,13Z,16Z,19Z)); TG(18:4(6Z,9Z,12Z,15Z)/14:0/22:6(4Z,7Z,10Z,13Z,16Z,19Z)); TG(18:4(6Z,9Z,12Z,15Z)/14:0/O-18:0); TG(18:4(6Z,9Z,12Z,15Z)/15:0/18:4(6Z,9Z,12Z,15Z)); TG(18:4(6Z,9Z,12Z,15Z)/15:0/20:4(8Z,11Z,14Z,17Z)); TG(18:4(6Z,9Z,12Z,15Z)/15:0/20:5(5Z,8Z,11Z,14Z,17Z)); TG(18:4(6Z,9Z,12Z,15Z)/15:0/22:5(7Z,10Z,13Z,16Z,19Z)); TG(18:4(6Z,9Z,12Z,15Z)/15:0/22:6(4Z,7Z,10Z,13Z,16Z,19Z)); TG(18:4(6Z,9Z,12Z,15Z)/15:0/O-18:0); TG(18:4(6Z,9Z,12Z,15Z)/16:0/18:4(6Z,9Z,12Z,15Z)); TG(18:4(6Z,9Z,12Z,15Z)/16:0/20:4(8Z,11Z,14Z,17Z)); TG(18:4(6Z,9Z,12Z,15Z)/16:0/20:5(5Z,8Z,11Z,14Z,17Z)); TG(18:4(6Z,9Z,12Z,15Z)/16:0/22:5(7Z,10Z,13Z,16Z,19Z)); TG(18:4(6Z,9Z,12Z,15Z)/16:0/22:6(4Z,7Z,10Z,13Z,16Z,19Z)); TG(18:4(6Z,9Z,12Z,15Z)/16:0/O-18:0); TG(18:4(6Z,9Z,12Z,15Z)/18:0/18:4(6Z,9Z,12Z,15Z)); TG(18:4(6Z,9Z,12Z,15Z)/18:0/20:4(8Z,11Z,14Z,17Z)); TG(18:4(6Z,9Z,12Z,15Z)/18:0/20:5(5Z,8Z,11Z,14Z,17Z)); TG(18:4(6Z,9Z,12Z,15Z)/18:0/22:5(7Z,10Z,13Z,16Z,19Z)); TG(18:4(6Z,9Z,12Z,15Z)/18:0/22:6(4Z,7Z,10Z,13Z,16Z,19Z)); TG(18:4(6Z,9Z,12Z,15Z)/18:0/O-18:0); TG(18:4(6Z,9Z,12Z,15Z)/20:0/18:4(6Z,9Z,12Z,15Z)); TG(18:4(6Z,9Z,12Z,15Z)/20:0/20:4(8Z,11Z,14Z,17Z)); TG(18:4(6Z,9Z,12Z,15Z)/20:0/20:5(5Z,8Z,11Z,14Z,17Z)); TG(18:4(6Z,9Z,12Z,15Z)/20:0/22:5(7Z,10Z,13Z,16Z,19Z)); TG(18:4(6Z,9Z,12Z,15Z)/20:0/22:6(4Z,7Z,10Z,13Z,16Z,19Z)); TG(18:4(6Z,9Z,12Z,15Z)/20:0/O-18:0); TG(18:4(6Z,9Z,12Z,15Z)/22:0/18:4(6Z,9Z,12Z,15Z)); TG(18:4(6Z,9Z,12Z,15Z)/22:0/20:4(8Z,11Z,14Z,17Z)); TG(18:4(6Z,9Z,12Z,15Z)/22:0/20:5(5Z,8Z,11Z,14Z,17Z)); TG(18:4(6Z,9Z,12Z,15Z)/22:0/22:5(7Z,10Z,13Z,16Z,19Z)); TG(18:4(6Z,9Z,12Z,15Z)/22:0/22:6(4Z,7Z,10Z,13Z,16Z,19Z)); TG(18:4(6Z,9Z,12Z,15Z)/22:0/O-18:0); TG(18:4(6Z,9Z,12Z,15Z)/24:0/18:4(6Z,9Z,12Z,15Z)); TG(18:4(6Z,9Z,12Z,15Z)/24:0/20:4(8Z,11Z,14Z,17Z)); TG(18:4(6Z,9Z,12Z,15Z)/24:0/20:5(5Z,8Z,11Z,14Z,17Z)); TG(18:4(6Z,9Z,12Z,15Z)/24:0/22:5(7Z,10Z,13Z,16Z,19Z)); TG(18:4(6Z,9Z,12Z,15Z)/24:0/22:6(4Z,7Z,10Z,13Z,16Z,19Z)); TG(18:4(6Z,9Z,12Z,15Z)/24:0/O-18:0); TG(18:4(6Z,9Z,12Z,15Z)/14:1(9Z)/18:4(6Z,9Z,12Z,15Z)); TG(18:4(6Z,9Z,12Z,15Z)/14:1(9Z)/20:4(8Z,11Z,14Z,17Z)); TG(18:4(6Z,9Z,12Z,15Z)/14:1(9Z)/20:5(5Z,8Z,11Z,14Z,17Z)); TG(18:4(6Z,9Z,12Z,15Z)/14:1(9Z)/22:5(7Z,10Z,13Z,16Z,19Z)); TG(18:4(6Z,9Z,12Z,15Z)/14:1(9Z)/22:6(4Z,7Z,10Z,13Z,16Z,19Z)); TG(18:4(6Z,9Z,12Z,15Z)/14:1(9Z)/O-18:0); TG(18:4(6Z,9Z,12Z,15Z)/16:1(9Z)/18:4(6Z,9Z,12Z,15Z)); TG(18:4(6Z,9Z,12Z,15Z)/16:1(9Z)/20:4(8Z,11Z,14Z,17Z)); TG(18:4(6Z,9Z,12Z,15Z)/16:1(9Z)/20:5(5Z,8Z,11Z,14Z,17Z)); TG(18:4(6Z,9Z,12Z,15Z)/16:1(9Z)/22:5(7Z,10Z,13Z,16Z,19Z)); TG(18:4(6Z,9Z,12Z,15Z)/16:1(9Z)/22:6(4Z,7Z,10Z,13Z,16Z,19Z)); TG(18:4(6Z,9Z,12Z,15Z)/16:1(9Z)/O-18:0); TG(18:4(6Z,9Z,12Z,15Z)/18:1(11Z)/18:4(6Z,9Z,12Z,15Z)); TG(18:4(6Z,9Z,12Z,15Z)/18:1(11Z)/20:4(8Z,11Z,14Z,17Z)); TG(18:4(6Z,9Z,12Z,15Z)/18:1(11Z)/20:5(5Z,8Z,11Z,14Z,17Z)); TG(18:4(6Z,9Z,12Z,15Z)/18:1(11Z)/22:5(7Z,10Z,13Z,16Z,19Z)); TG(18:4(6Z,9Z,12Z,15Z)/18:1(11Z)/22:6(4Z,7Z,10Z,13Z,16Z,19Z)); TG(18:4(6Z,9Z,12Z,15Z)/18:1(11Z)/O-18:0); TG(18:4(6Z,9Z,12Z,15Z)/18:1(9Z)/18:4(6Z,9Z,12Z,15Z)); TG(18:4(6Z,9Z,12Z,15Z)/18:1(9Z)/20:4(8Z,11Z,14Z,17Z)); TG(18:4(6Z,9Z,12Z,15Z)/18:1(9Z)/20:5(5Z,8Z,11Z,14Z,17Z)); TG(18:4(6Z,9Z,12Z,15Z)/18:1(9Z)/22:5(7Z,10Z,13Z,16Z,19Z)); TG(18:4(6Z,9Z,12Z,15Z)/18:1(9Z)/22:6(4Z,7Z,10Z,13Z,16Z,19Z)); TG(18:4(6Z,9Z,12Z,15Z)/18:1(9Z)/O-18:0); TG(18:4(6Z,9Z,12Z,15Z)/20:1(11Z)/18:4(6Z,9Z,12Z,15Z)); TG(18:4(6Z,9Z,12Z,15Z)/20:1(11Z)/20:4(8Z,11Z,14Z,17Z)); TG(18:4(6Z,9Z,12Z,15Z)/20:1(11Z)/20:5(5Z,8Z,11Z,14Z,17Z)); TG(18:4(6Z,9Z,12Z,15Z)/20:1(11Z)/22:5(7Z,10Z,13Z,16Z,19Z)); TG(18:4(6Z,9Z,12Z,15Z)/20:1(11Z)/22:6(4Z,7Z,10Z,13Z,16Z,19Z)); TG(18:4(6Z,9Z,12Z,15Z)/20:1(11Z)/O-18:0); TG(18:4(6Z,9Z,12Z,15Z)/20:3(5Z,8Z,11Z)/18:4(6Z,9Z,12Z,15Z)); TG(18:4(6Z,9Z,12Z,15Z)/20:3(5Z,8Z,11Z)/20:4(8Z,11Z,14Z,17Z)); TG(18:4(6Z,9Z,12Z,15Z)/20:3(5Z,8Z,11Z)/20:5(5Z,8Z,11Z,14Z,17Z)); TG(18:4(6Z,9Z,12Z,15Z)/20:3(5Z,8Z,11Z)/22:5(7Z,10Z,13Z,16Z,19Z)); TG(18:4(6Z,9Z,12Z,15Z)/20:3(5Z,8Z,11Z)/22:6(4Z,7Z,10Z,13Z,16Z,19Z)); TG(18:4(6Z,9Z,12Z,15Z)/20:3(5Z,8Z,11Z)/O-18:0); TG(18:4(6Z,9Z,12Z,15Z)/22:1(13Z)/18:4(6Z,9Z,12Z,15Z)); TG(18:4(6Z,9Z,12Z,15Z)/22:1(13Z)/20:4(8Z,11Z,14Z,17Z)); TG(18:4(6Z,9Z,12Z,15Z)/22:1(13Z)/20:5(5Z,8Z,11Z,14Z,17Z)); TG(18:4(6Z,9Z,12Z,15Z)/22:1(13Z)/22:5(7Z,10Z,13Z,16Z,19Z)); TG(18:4(6Z,9Z,12Z,15Z)/22:1(13Z)/22:6(4Z,7Z,10Z,13Z,16Z,19Z)); TG(18:4(6Z,9Z,12Z,15Z)/22:1(13Z)/O-18:0); TG(18:4(6Z,9Z,12Z,15Z)/24:1(15Z)/18:4(6Z,9Z,12Z,15Z)); TG(18:4(6Z,9Z,12Z,15Z)/24:1(15Z)/20:4(8Z,11Z,14Z,17Z)); TG(18:4(6Z,9Z,12Z,15Z)/24:1(15Z)/20:5(5Z,8Z,11Z,14Z,17Z)); TG(18:4(6Z,9Z,12Z,15Z)/24:1(15Z)/22:5(7Z,10Z,13Z,16Z,19Z)); TG(18:4(6Z,9Z,12Z,15Z)/24:1(15Z)/22:6(4Z,7Z,10Z,13Z,16Z,19Z)); TG(18:4(6Z,9Z,12Z,15Z)/24:1(15Z)/O-18:0); TG(18:4(6Z,9Z,12Z,15Z)/18:2(9Z,12Z)/18:4(6Z,9Z,12Z,15Z)); TG(18:4(6Z,9Z,12Z,15Z)/18:2(9Z,12Z)/20:4(8Z,11Z,14Z,17Z)); TG(18:4(6Z,9Z,12Z,15Z)/18:2(9Z,12Z)/20:5(5Z,8Z,11Z,14Z,17Z)); TG(18:4(6Z,9Z,12Z,15Z)/18:2(9Z,12Z)/22:5(7Z,10Z,13Z,16Z,19Z)); TG(18:4(6Z,9Z,12Z,15Z)/18:2(9Z,12Z)/22:6(4Z,7Z,10Z,13Z,16Z,19Z)); TG(18:4(6Z,9Z,12Z,15Z)/18:2(9Z,12Z)/O-18:0); TG(18:4(6Z,9Z,12Z,15Z)/18:3(6Z,9Z,12Z)/18:4(6Z,9Z,12Z,15Z)); TG(18:4(6Z,9Z,12Z,15Z)/18:3(6Z,9Z,12Z)/20:4(8Z,11Z,14Z,17Z)); TG(18:4(6Z,9Z,12Z,15Z)/18:3(6Z,9Z,12Z)/20:5(5Z,8Z,11Z,14Z,17Z)); TG(18:4(6Z,9Z,12Z,15Z)/18:3(6Z,9Z,12Z)/22:5(7Z,10Z,13Z,16Z,19Z)); TG(18:4(6Z,9Z,12Z,15Z)/18:3(6Z,9Z,12Z)/22:6(4Z,7Z,10Z,13Z,16Z,19Z)); TG(18:4(6Z,9Z,12Z,15Z)/18:3(6Z,9Z,12Z)/O-18:0); TG(18:4(6Z,9Z,12Z,15Z)/20:2n6/18:4(6Z,9Z,12Z,15Z)); TG(18:4(6Z,9Z,12Z,15Z)/20:2n6/20:4(8Z,11Z,14Z,17Z)); TG(18:4(6Z,9Z,12Z,15Z)/20:2n6/20:5(5Z,8Z,11Z,14Z,17Z)); TG(18:4(6Z,9Z,12Z,15Z)/20:2n6/22:5(7Z,10Z,13Z,16Z,19Z)); TG(18:4(6Z,9Z,12Z,15Z)/20:2n6/22:6(4Z,7Z,10Z,13Z,16Z,19Z)); TG(18:4(6Z,9Z,12Z,15Z)/20:2n6/O-18:0); TG(18:4(6Z,9Z,12Z,15Z)/20:3n6/18:4(6Z,9Z,12Z,15Z)); TG(18:4(6Z,9Z,12Z,15Z)/20:3n6/20:4(8Z,11Z,14Z,17Z)); TG(18:4(6Z,9Z,12Z,15Z)/20:3n6/20:5(5Z,8Z,11Z,14Z,17Z)); TG(18:4(6Z,9Z,12Z,15Z)/20:3n6/22:5(7Z,10Z,13Z,16Z,19Z)); TG(18:4(6Z,9Z,12Z,15Z)/20:3n6/22:6(4Z,7Z,10Z,13Z,16Z,19Z)); TG(18:4(6Z,9Z,12Z,15Z)/20:3n6/O-18:0); TG(18:4(6Z,9Z,12Z,15Z)/20:4(5Z,8Z,11Z,14Z)/18:4(6Z,9Z,12Z,15Z)); TG(18:4(6Z,9Z,12Z,15Z)/20:4(5Z,8Z,11Z,14Z)/20:4(8Z,11Z,14Z,17Z)); TG(18:4(6Z,9Z,12Z,15Z)/20:4(5Z,8Z,11Z,14Z)/20:5(5Z,8Z,11Z,14Z,17Z)); TG(18:4(6Z,9Z,12Z,15Z)/20:4(5Z,8Z,11Z,14Z)/22:5(7Z,10Z,13Z,16Z,19Z)); TG(18:4(6Z,9Z,12Z,15Z)/20:4(5Z,8Z,11Z,14Z)/22:6(4Z,7Z,10Z,13Z,16Z,19Z)); TG(18:4(6Z,9Z,12Z,15Z)/20:4(5Z,8Z,11Z,14Z)/O-18:0); TG(18:4(6Z,9Z,12Z,15Z)/22:2(13Z,16Z)/18:4(6Z,9Z,12Z,15Z)); TG(18:4(6Z,9Z,12Z,15Z)/22:2(13Z,16Z)/20:4(8Z,11Z,14Z,17Z)); TG(18:4(6Z,9Z,12Z,15Z)/22:2(13Z,16Z)/20:5(5Z,8Z,11Z,14Z,17Z)); TG(18:4(6Z,9Z,12Z,15Z)/22:2(13Z,16Z)/22:5(7Z,10Z,13Z,16Z,19Z)); TG(18:4(6Z,9Z,12Z,15Z)/22:2(13Z,16Z)/22:6(4Z,7Z,10Z,13Z,16Z,19Z))

Protein: Bile salt-activated lipase (gene CEL, UniProt P19835, HMDBP00241, locus 9q34.3); also called BAL, BSSL, Bile salt-stimulated lipase, Bucelipase, Carboxyl ester lipase, Cholesterol esterase, Pancreatic lysophospholipase, Sterol esterase (part 26 of 28)